Plant polysaccharide degradation in Bifidobacterium bifidum BGN4
Subsystem of AGORA 1.03 Bifidobacterium bifidum BGN4, a genome-scale metabolic model of Bifidobacterium bifidum BGN4. It holds 4 reactions and 1 gene.

1. Alpha-galactosidase (EC 3.2.1.22)
   H2O + mannotriose (beta-1,4) <-> D-Galactose + Melibiose  (cytosol)
   Genes: 484020.6.peg.1844

2. a-galactosidase (stachyose)
   H2O + Stachyose <-> D-Galactose + Raffinose  (cytosol)
   Genes: 484020.6.peg.1844

3. Raffinose galactohydrolase, EC 3.2.1, 3.2.1.22
   H2O + Raffinose -> D-Galactose + Sucrose  (cytosol)
   Genes: 484020.6.peg.1844

4. a-galactosidase (melibiose), EC 3.2.1.22
   H2O + Melibiose -> D-Galactose + D-glucose  (cytosol)
   Genes: 484020.6.peg.1844